2-amino-3-hydroxycyclopent-2-enone biosynthesis in Brevundimonas naejangsanensis
Subsystem of Brevundimonas-naejangsanensis (paromita98/RECONSTRUCTION-OF-GENOME-SCALE-METABOLIC-MODEL), a genome-scale metabolic model of Brevundimonas naejangsanensis. It holds 3 reactions and 1 gene.

1. Succinyl-CoA:glycine C-succinyl-transferase(decarboxylating), EC 2.3.1.37
   H+ + Glycine + Succinyl-CoA → CO2 + 5-Aminolevulinate + CoA  (cytosol)
   Genes: NZ_CP032707_1_2806533_2805328

2. Succinyl-CoA:glycine C-succinyl-transferase(decarboxylating), EC 2.3.1.37
   Glycine + Succinyl-CoA ⇌ CoA + 2-Amino-3-oxoadipate  (cytosol)
   Genes: NZ_CP032707_1_2806533_2805328

3. Succinyl-CoA:glycine C-succinyl-transferase(decarboxylating), EC 2.3.1.37
   H+ + 2-Amino-3-oxoadipate → CO2 + 5-Aminolevulinate  (cytosol)
   Genes: NZ_CP032707_1_2806533_2805328